A KEGG organism pathway
Organism: Pseudohalocynthiibacter aestuariivivens (Prokaryotes > Bacteria > Alphaproteobacteria > Pseudohalocynthiibacter) (part 2 of 2)
The steps and any description are KEGG's general ones. This genome's genes are matched to them by orthology.

[Further reactions]
  Acyl-carrier protein + Malonyl-CoA <=> Malonyl-[acyl-carrier protein]. Malonyl-CoA + Acyl-carrier protein <=> CoA + Malonyl-[acyl-carrier protein] (R01626, EC 2.3.1.39). Catalysed by [acyl-carrier-protein] S-malonyltransferase: fabD (G5B38_05655), G5B38_10225.
  Acetyl-CoA <=> Malonyl-CoA. ATP + Acetyl-CoA + HCO3- <=> ADP + Orthophosphate + Malonyl-CoA (R00742, EC 6.4.1.2). Catalysed by acetyl-CoA carboxylase, biotin carboxylase subunit: accC (G5B38_05805); acetyl-CoA carboxylase carboxyl transferase subunit alpha: G5B38_10485; acetyl-CoA carboxylase carboxyl transferase subunit beta: G5B38_14490; acetyl-CoA carboxylase biotin carboxyl carrier protein: accB (G5B38_05800).
  Acetaldehyde <=> Acetate. Acetaldehyde + NAD+ + H2O <=> Acetate + NADH + H+ (R00710, EC 1.2.1.3). Catalysed by aldehyde dehydrogenase (NAD+): G5B38_07630, G5B38_11555, G5B38_17475.
  Acetate <=> Acetyl-CoA. ATP + Acetate + CoA <=> AMP + Diphosphate + Acetyl-CoA (R00235, EC 6.2.1.1). Catalysed by acetyl-CoA synthetase: G5B38_00405, acs (G5B38_05770).
  Malonyl-CoA <=> Dodecanoyl-[acyl-carrier protein]. Malonyl-CoA + Acetyl-CoA <=> Dodecanoyl-[acyl-carrier protein] (R11671). Catalysed by 3-oxoacyl-[acyl-carrier protein] reductase: G5B38_00925, G5B38_02890, fabG (G5B38_05650), G5B38_07145, G5B38_10780, fabG (G5B38_10805), G5B38_12505, fabG (G5B38_12620), G5B38_17470, G5B38_19310; enoyl-[acyl-carrier protein] reductase I: fabI (G5B38_00825), G5B38_04505, fabI (G5B38_18955); [acyl-carrier-protein] S-malonyltransferase: fabD, G5B38_10225.
  L-Aspartate <=> Oxaloacetate. L-Aspartate + 2-Oxoglutarate <=> Oxaloacetate + L-Glutamate (R00355, EC 2.6.1.1). Catalysed by aspartate aminotransferase: G5B38_06210, G5B38_07140, G5B38_15690; aspartate aminotransferase: G5B38_14325.
  Oxaloacetate <=> Phosphoenolpyruvate. ATP + Oxaloacetate <=> ADP + Phosphoenolpyruvate + CO2 (R00341, EC 4.1.1.49). Catalysed by phosphoenolpyruvate carboxykinase (ATP): G5B38_15975.
  Pyruvate <=> Phosphoenolpyruvate. ATP + Pyruvate <=> ADP + Phosphoenolpyruvate (R00200, EC 2.7.1.40). Catalysed by pyruvate kinase: pyk (G5B38_14205).
  Pyruvate <=> Acetyl-CoA. Pyruvate + CoA + NAD+ <=> Acetyl-CoA + CO2 + NADH + H+ (R00209, EC 1.2.1.104). Catalysed by pyruvate dehydrogenase E1 component subunit alpha: pdhA (G5B38_13015); pyruvate dehydrogenase E1 component subunit beta: G5B38_13025; pyruvate dehydrogenase E1 component: aceE (G5B38_03060); dihydrolipoyl dehydrogenase: lpdA, G5B38_14880; pyruvate dehydrogenase E2 component (dihydrolipoyllysine-residue acetyltransferase): G5B38_03055, G5B38_13030.
  4-Coumarate <=> 4-Hydroxystyrene. 4-Coumarate <=> 4-Hydroxystyrene + CO2 (R02952, EC 4.1.1.102). Catalysed by flavin prenyltransferase: G5B38_19420, G5B38_20580, G5B38_21390.
  Sinapyl alcohol <=> Syringyl lignin (R03919, EC 1.11.1.21). Catalysed by catalase-peroxidase: katG (G5B38_02010).
  Dopamine <=> 3,4-Dihydroxyphenylacetaldehyde. Dopamine + H2O + Oxygen <=> 3,4-Dihydroxyphenylacetaldehyde + Ammonia + Hydrogen peroxide (R04300, EC 1.4.3.4). Catalysed by monoamine oxidase: G5B38_09025.
  L-Tyrosine <=> 3-(4-Hydroxyphenyl)pyruvate. L-Tyrosine + 2-Oxoglutarate <=> 3-(4-Hydroxyphenyl)pyruvate + L-Glutamate (R00734, EC 2.6.1.1, 2.6.1.9). Catalysed by aspartate aminotransferase: G5B38_06210, G5B38_07140, G5B38_15690; aspartate aminotransferase: G5B38_14325; histidinol-phosphate aminotransferase: G5B38_07435, G5B38_08100, G5B38_15275, G5B38_20835, G5B38_21370.
  Coniferyl alcohol <=> Guaiacyl lignin (R02596, EC 1.11.1.21). Catalysed by catalase-peroxidase: katG.
  4-Coumaryl alcohol <=> p-Hydroxyphenyl lignin (R04007, EC 1.11.1.21). Catalysed by catalase-peroxidase: katG.
  Dimethylallyl diphosphate <=> tRNA containing 6-isopentenyladenosine. Dimethylallyl diphosphate + tRNA adenine <=> Diphosphate + tRNA containing 6-isopentenyladenosine (R01122, EC 2.5.1.75). Catalysed by tRNA dimethylallyltransferase: miaA (G5B38_01765).
  Dimethylallyl diphosphate <=> 1-Hydroxy-2-methyl-2-butenyl 4-diphosphate. Dimethylallyl diphosphate + 2 Oxidized ferredoxin + H2O <=> 1-Hydroxy-2-methyl-2-butenyl 4-diphosphate + 2 Reduced ferredoxin + 2 H+ (R08210, EC 1.17.7.4). Catalysed by 4-hydroxy-3-methylbut-2-en-1-yl diphosphate reductase: ispH.
  Menaquinone <=> Menaquinol. Menaquinone + H+ + NADH <=> Menaquinol + NAD+ (R02964, EC 1.6.5.2). Catalysed by NAD(P)H dehydrogenase (quinone): G5B38_15835; NAD(P)H dehydrogenase (quinone): G5B38_09370.
  Phylloquinol <=> Phylloquinone. Phylloquinone + NADH + H+ <=> Phylloquinol + NAD+ (R03816, EC 1.6.5.2). Catalysed by NAD(P)H dehydrogenase (quinone): G5B38_15835; NAD(P)H dehydrogenase (quinone): G5B38_09370.
  L-Valine <=> 3-Methyl-2-oxobutanoic acid. L-Valine + H2O + NAD+ <=> 3-Methyl-2-oxobutanoic acid + Ammonia + NADH + H+ (R01434, EC 1.4.1.9). Catalysed by leucine dehydrogenase: G5B38_08195.
  L-Isoleucine <=> (S)-3-Methyl-2-oxopentanoic acid. L-Isoleucine + NAD+ + H2O <=> (S)-3-Methyl-2-oxopentanoic acid + Ammonia + NADH + H+ (R02196, EC 1.4.1.9). Catalysed by leucine dehydrogenase: G5B38_08195.
  2-Oxoglutarate <=> Succinyl-CoA. 2-Oxoglutarate + CoA + NAD+ <=> Succinyl-CoA + CO2 + NADH + H+ (R08549, EC 1.2.1.105). Catalysed by 2-oxoglutarate dehydrogenase E1 component: G5B38_15415; dihydrolipoyl dehydrogenase: lpdA, G5B38_14880; 2-oxoglutarate dehydrogenase E2 component (dihydrolipoamide succinyltransferase): odhB (G5B38_15410).
  L-Glutamate <=> 2-Oxoglutarate. 2 L-Glutamate + NADP+ <=> L-Glutamine + 2-Oxoglutarate + NADPH + H+ (R00114, EC 1.4.1.13). Catalysed by glutamate synthase (NADPH) large chain: gltB (G5B38_12305); glutamate synthase (NADPH) small chain: G5B38_12325.
  L-Glutamate <=> L-Glutamyl 5-phosphate. ATP + L-Glutamate <=> ADP + L-Glutamyl 5-phosphate (R00239, EC 2.7.2.11). Catalysed by glutamate 5-kinase: G5B38_01045.
  L-Glutamate <=> N-Acetyl-L-glutamate. Acetyl-CoA + L-Glutamate <=> CoA + N-Acetyl-L-glutamate (R00259, EC 2.3.1.1). Catalysed by glutamate N-acetyltransferase / amino-acid N-acetyltransferase: argJ (G5B38_11600).
  N-Acetyl-L-glutamate <=> N-Acetyl-L-glutamate 5-phosphate. ATP + N-Acetyl-L-glutamate <=> ADP + N-Acetyl-L-glutamate 5-phosphate (R02649, EC 2.7.2.8). Catalysed by acetylglutamate kinase: argB (G5B38_14685).
  Uroporphyrinogen I <=> Coproporphyrinogen I. Uroporphyrinogen I <=> Coproporphyrinogen I + 4 CO2 (R04972, EC 4.1.1.37). Catalysed by uroporphyrinogen decarboxylase: G5B38_07660.
  Heme <=> Heme O. Heme + H2O + trans,trans-Farnesyl diphosphate <=> Heme O + Diphosphate (R07411, EC 2.5.1.141). Catalysed by heme o synthase: G5B38_08685.
  3-Phospho-D-glycerate <=> 3-Phospho-D-glyceroyl phosphate. ATP + 3-Phospho-D-glycerate <=> ADP + 3-Phospho-D-glyceroyl phosphate (R01512, EC 2.7.2.3). Catalysed by phosphoglycerate kinase: G5B38_10570.
  3-Phospho-D-glycerate <=> 3-Phosphonooxypyruvate. 3-Phospho-D-glycerate + NAD+ <=> 3-Phosphonooxypyruvate + NADH + H+ (R01513, EC 1.1.1.95). Catalysed by D-3-phosphoglycerate dehydrogenase / 2-oxoglutarate reductase: G5B38_07035, G5B38_10165.
  L-Serine <=> Pyruvate. L-Serine <=> Pyruvate + Ammonia (R00220, EC 4.3.1.17, 4.3.1.19). Catalysed by L-serine dehydratase: G5B38_03330; threonine dehydratase: G5B38_04560, G5B38_10105, ilvA (G5B38_11730), eutB (G5B38_12870).
  L-Serine <=> O-Phospho-L-serine. O-Phospho-L-serine + H2O <=> L-Serine + Orthophosphate (R00582, EC 3.1.3.3). Catalysed by phosphoserine phosphatase: serB (G5B38_09190), serB (G5B38_10155).
  O-Phospho-L-serine <=> 3-Phosphonooxypyruvate. O-Phospho-L-serine + 2-Oxoglutarate <=> 3-Phosphonooxypyruvate + L-Glutamate (R04173, EC 2.6.1.52). Catalysed by phosphoserine aminotransferase: G5B38_10160.
  L-Cystathionine <=> L-Homocysteine. L-Cystathionine + H2O <=> L-Homocysteine + Ammonia + Pyruvate (R01286, EC 4.4.1.13). Catalysed by cysteine-S-conjugate beta-lyase: G5B38_16220.
  L-Homocysteine <=> L-Methionine. 5-Methyltetrahydrofolate + L-Homocysteine <=> Tetrahydrofolate + L-Methionine (R00946, EC 2.1.1.13). Catalysed by 5-methyltetrahydrofolate--homocysteine methyltransferase: G5B38_00870, bmt (G5B38_03595).
  2-(2'-Methylthio)ethylmalic acid <=> 3-(2'-Methylthio)ethylmalic acid (R08620, EC 4.2.1.170). Catalysed by 3-isopropylmalate/(R)-2-methylmalate dehydratase large subunit: leuC, G5B38_15725.
  2-Oxo-5-methylthiopentanoic acid <=> Homomethionine. 2-Oxo-5-methylthiopentanoic acid + L-Amino acid <=> Homomethionine + 2-Oxo acid (R08622, EC 2.6.1.-). Catalysed by branched-chain amino acid aminotransferase: G5B38_12915, G5B38_14060, G5B38_17165.
  D-Glycerate <=> 2-Phospho-D-glycerate. D-Glycerate + ATP <=> 2-Phospho-D-glycerate + ADP (R08572, EC 2.7.1.165). Catalysed by glycerate 2-kinase: G5B38_14625.
  2-Phospho-D-glycerate <=> Phosphoenolpyruvate. 2-Phospho-D-glycerate <=> Phosphoenolpyruvate + H2O (R00658, EC 4.2.1.11). Catalysed by enolase 1/2/3: eno (G5B38_03855).
  2-Phospho-D-glycerate <=> 3-Phospho-D-glycerate (R01518, EC 5.4.2.12). Catalysed by 2,3-bisphosphoglycerate-independent phosphoglycerate mutase: G5B38_07865.
  Ammonia <=> L-Glutamine. L-Glutamine + H2O <=> L-Glutamate + Ammonia (R00256, EC 3.5.1.2, 6.3.5.5). Catalysed by glutaminase: G5B38_18320; carbamoyl-phosphate synthase large subunit: carB; carbamoyl-phosphate synthase small subunit: carA; phosphoribosylformylglycinamidine synthase subunit PurQ / glutaminase: purQ (G5B38_03570).
  L-Proline <=> (S)-1-Pyrroline-5-carboxylate. L-Proline + NAD+ <=> (S)-1-Pyrroline-5-carboxylate + NADH + H+ (R01248, EC 1.5.1.2). Catalysed by pyrroline-5-carboxylate reductase: G5B38_06750, G5B38_10320, G5B38_20010.
  L-Proline <=> (S)-1-Pyrroline-5-carboxylate. L-Proline + NADP+ <=> (S)-1-Pyrroline-5-carboxylate + NADPH + H+ (R01251, EC 1.5.1.2). Catalysed by pyrroline-5-carboxylate reductase: G5B38_06750, G5B38_10320, G5B38_20010.
  L-Proline <=> (S)-1-Pyrroline-5-carboxylate. L-Proline + Quinone <=> (S)-1-Pyrroline-5-carboxylate + Hydroquinone (R01253, EC 1.5.5.2). Catalysed by RHH-type transcriptional regulator, proline utilization regulon repressor / proline dehydrogenase / delta 1-pyrroline-5-carboxylate dehydrogenase: putA (G5B38_07360).
  ATP + Glycerol <=> ADP + sn-Glycerol 3-phosphate (R00847, EC 2.7.1.30). Catalysed by glycerol kinase: glpK (G5B38_07550).
  Links D-Glyceraldehyde and D-Glycerate. D-Glyceraldehyde + NAD+ + H2O <=> D-Glycerate + NADH + H+ (R01752, EC 1.2.1.3). Catalysed by aldehyde dehydrogenase (NAD+): G5B38_07630, G5B38_11555, G5B38_17475.
  Phosphatidate <=> CDP-diacylglycerol. CTP + Phosphatidate <=> Diphosphate + CDP-diacylglycerol (R01799, EC 2.7.7.41). Catalysed by phosphatidate cytidylyltransferase: G5B38_01785.
  CDP-diacylglycerol <=> Phosphatidylcholine. CDP-diacylglycerol + Choline <=> CMP + Phosphatidylcholine (R05794, EC 2.7.8.24). Catalysed by phosphatidylcholine synthase: G5B38_15020.
  Phosphatidate <=> 1-Acyl-sn-glycerol 3-phosphate. Phosphatidate + CoA <=> 1-Acyl-sn-glycerol 3-phosphate + Acyl-CoA (R02241, EC 2.3.1.51). Catalysed by 1-acyl-sn-glycerol-3-phosphate acyltransferase: G5B38_15385.
  ADP <=> ATP. ATP + NDP <=> ADP + Nucleoside triphosphate (R00331, EC 2.7.4.6). Catalysed by nucleoside-diphosphate kinase: ndk (G5B38_01645).
  L-Glutamate 5-semialdehyde <=> L-Glutamyl 5-phosphate. L-Glutamate 5-semialdehyde + Orthophosphate + NADP+ <=> L-Glutamyl 5-phosphate + NADPH + H+ (R03313, EC 1.2.1.41). Catalysed by glutamate-5-semialdehyde dehydrogenase: G5B38_01050.
  N-Acetyl-L-glutamate 5-semialdehyde <=> N-Acetyl-L-glutamate 5-phosphate. N-Acetyl-L-glutamate 5-semialdehyde + Orthophosphate + NADP+ <=> N-Acetyl-L-glutamate 5-phosphate + NADPH + H+ (R03443, EC 1.2.1.38). Catalysed by N-acetyl-gamma-glutamyl-phosphate reductase: G5B38_00710.
  L-Ornithine <=> Putrescine. L-Ornithine <=> Putrescine + CO2 (R00670, EC 4.1.1.17). Catalysed by ornithine decarboxylase: G5B38_15625.
  L-Ornithine <=> L-Proline. L-Ornithine <=> L-Proline + Ammonia (R00671, EC 4.3.1.12). Catalysed by ornithine cyclodeaminase: G5B38_01525.
  sn-Glycerol 3-phosphate <=> Glycerone phosphate. sn-Glycerol 3-phosphate + NAD+ <=> Glycerone phosphate + NADH + H+ (R00842, EC 1.1.1.94). Catalysed by glycerol-3-phosphate dehydrogenase (NAD(P)+): G5B38_07600.
  sn-Glycerol 3-phosphate <=> Glycerone phosphate. sn-Glycerol 3-phosphate + NADP+ <=> Glycerone phosphate + NADPH + H+ (R00844, EC 1.1.1.94). Catalysed by glycerol-3-phosphate dehydrogenase (NAD(P)+): G5B38_07600.
  sn-Glycerol 3-phosphate <=> Glycerone phosphate. sn-Glycerol 3-phosphate + FAD <=> Glycerone phosphate + FADH2 (R00848, EC 1.1.5.3). Catalysed by glycerol-3-phosphate dehydrogenase: glpD (G5B38_07545).
  sn-Glycerol 3-phosphate <=> 1-Acyl-sn-glycerol 3-phosphate. sn-Glycerol 3-phosphate + Acyl-CoA <=> 1-Acyl-sn-glycerol 3-phosphate + CoA (R00851, EC 2.3.1.15). Catalysed by glycerol-3-phosphate O-acyltransferase: G5B38_14075.
  sn-Glycerol 3-phosphate <=> 1-Acyl-sn-glycerol 3-phosphate. Acyl phosphate + sn-Glycerol 3-phosphate <=> 1-Acyl-sn-glycerol 3-phosphate + Orthophosphate (R12241, EC 2.3.1.275). Catalysed by acyl phosphate:glycerol-3-phosphate acyltransferase: plsY (G5B38_13210).
  D-Ribulose 5-phosphate <=> D-Xylulose 5-phosphate (R01529, EC 5.1.3.1). Catalysed by ribulose-phosphate 3-epimerase: G5B38_11335.
  2-Polyprenyl-6-methoxyphenol <=> 2-Polyprenyl-6-methoxy-1,4-benzoquinone. 2-Polyprenyl-6-methoxyphenol + Oxygen <=> 2-Polyprenyl-6-methoxy-1,4-benzoquinone + H2O (R08773, EC 1.14.13.-). Catalysed by 2-octaprenyl-6-methoxyphenol hydroxylase: G5B38_08920, G5B38_09570.
  2-Polyprenyl-6-methoxy-1,4-benzoquinone <=> 2-Polyprenyl-3-methyl-6-methoxy-1,4-benzoquinone. 2-Polyprenyl-6-methoxy-1,4-benzoquinone + S-Adenosyl-L-methionine <=> 2-Polyprenyl-3-methyl-6-methoxy-1,4-benzoquinone + S-Adenosyl-L-homocysteine (R08774). Catalysed by demethylmenaquinone methyltransferase / 2-methoxy-6-polyprenyl-1,4-benzoquinol methylase: ubiE.
  D-Fructose 1,6-bisphosphate <=> Glycerone phosphate + D-Glyceraldehyde 3-phosphate (R01068, EC 4.1.2.13). Catalysed by fructose-bisphosphate aldolase, class I: G5B38_10555.
  D-Glyceraldehyde 3-phosphate <=> Glycerone phosphate (R01015, EC 5.3.1.1). Catalysed by triosephosphate isomerase (TIM): G5B38_02710.
  D-Glyceraldehyde 3-phosphate <=> 3-Phospho-D-glyceroyl phosphate. D-Glyceraldehyde 3-phosphate + Orthophosphate + NAD+ <=> 3-Phospho-D-glyceroyl phosphate + NADH + H+ (R01061, EC 1.2.1.12). Catalysed by glyceraldehyde 3-phosphate dehydrogenase (phosphorylating): gap (G5B38_03140), G5B38_07450.
  D-Glyceraldehyde 3-phosphate + D-Fructose 6-phosphate <=> D-Erythrose 4-phosphate + D-Xylulose 5-phosphate. D-Fructose 6-phosphate + D-Glyceraldehyde 3-phosphate <=> D-Erythrose 4-phosphate + D-Xylulose 5-phosphate (R01067, EC 2.2.1.1). Catalysed by transketolase: tkt (G5B38_03725).
  D-Glyceraldehyde 3-phosphate + Sedoheptulose 7-phosphate <=> D-Xylulose 5-phosphate + D-Ribose 5-phosphate. Sedoheptulose 7-phosphate + D-Glyceraldehyde 3-phosphate <=> D-Ribose 5-phosphate + D-Xylulose 5-phosphate (R01641, EC 2.2.1.1). Catalysed by transketolase: tkt.
  D-Ribose 5-phosphate <=> 5-Phospho-alpha-D-ribose 1-diphosphate. ATP + D-Ribose 5-phosphate <=> AMP + 5-Phospho-alpha-D-ribose 1-diphosphate (R01049, EC 2.7.6.1). Catalysed by ribose-phosphate pyrophosphokinase: G5B38_08015, G5B38_20655.
  D-Ribose 5-phosphate <=> D-Ribulose 5-phosphate (R01056, EC 5.3.1.6). Catalysed by ribose 5-phosphate isomerase A: rpiA (G5B38_05060); ribose 5-phosphate isomerase B: rpiB (G5B38_13740).
  D-Glyceraldehyde 3-phosphate + Sedoheptulose 7-phosphate <=> D-Erythrose 4-phosphate + D-Fructose 6-phosphate. Sedoheptulose 7-phosphate + D-Glyceraldehyde 3-phosphate <=> D-Erythrose 4-phosphate + D-Fructose 6-phosphate (R08575, EC 2.2.1.2). Catalysed by transaldolase: fsa (G5B38_15035).
  D-Fructose 6-phosphate <=> D-Fructose 1,6-bisphosphate. D-Fructose 1,6-bisphosphate + H2O <=> D-Fructose 6-phosphate + Orthophosphate (R00762, EC 3.1.3.11). Catalysed by fructose-1,6-bisphosphatase II / sedoheptulose-1,7-bisphosphatase: glpX (G5B38_06390).
  2-Oxoadipate <=> Glutaryl-CoA. 2-Oxoadipate + CoA + NAD+ <=> Glutaryl-CoA + CO2 + NADH + H+ (R01933, EC 1.2.1.-). Catalysed by dihydrolipoyl dehydrogenase: lpdA, G5B38_14880; 2-oxoglutarate dehydrogenase E2 component (dihydrolipoamide succinyltransferase): odhB.
  Glutaryl-CoA <=> Crotonoyl-CoA. Glutaryl-CoA + Electron-transferring flavoprotein <=> Crotonoyl-CoA + Reduced electron-transferring flavoprotein + CO2 (R02488, EC 1.3.8.6). Catalysed by glutaryl-CoA dehydrogenase: G5B38_02550.
  N6-(L-1,3-Dicarboxypropyl)-L-lysine <=> L-Lysine. N6-(L-1,3-Dicarboxypropyl)-L-lysine + NAD+ + H2O <=> L-Lysine + 2-Oxoglutarate + NADH + H+ (R00715, EC 1.5.1.7). Catalysed by saccharopine dehydrogenase (NAD+, L-lysine forming): G5B38_12720.
  Indole <=> L-Tryptophan. L-Serine + Indole <=> L-Tryptophan + H2O (R00674, EC 4.2.1.20). Catalysed by tryptophan synthase alpha chain: G5B38_15010; tryptophan synthase beta chain: trpB.
  L-Arginine <=> Urea + L-Ornithine. L-Arginine + H2O <=> L-Ornithine + Urea (R00551, EC 3.5.3.1). Catalysed by arginase: rocF (G5B38_01535).
  Agmatine <=> Putrescine. Agmatine + H2O <=> Putrescine + Urea (R01157, EC 3.5.3.11). Catalysed by agmatinase: speB (G5B38_00660), speB (G5B38_09155), G5B38_11070, speB (G5B38_12945).
  Agmatine <=> N-Carbamoylputrescine. Agmatine + H2O <=> N-Carbamoylputrescine + Ammonia (R01416, EC 3.5.3.12). Catalysed by agmatine deiminase: G5B38_03285, G5B38_13500.
  Propanoyl-CoA <=> (S)-Methylmalonyl-CoA. ATP + Propanoyl-CoA + HCO3- <=> ADP + Orthophosphate + (S)-Methylmalonyl-CoA (R01859, EC 6.4.1.3). Catalysed by propionyl-CoA carboxylase alpha subunit: G5B38_18505; propionyl-CoA carboxylase beta subunit: G5B38_18470.
  Prephenate <=> 3-(4-Hydroxyphenyl)pyruvate. Prephenate + NAD+ <=> 3-(4-Hydroxyphenyl)pyruvate + CO2 + NADH + H+ (R01728, EC 1.3.1.12). Catalysed by cyclohexadieny/prephenate dehydrogenase: G5B38_08095.
  Isocitrate <=> Oxalosuccinate. Isocitrate + NADP+ <=> Oxalosuccinate + NADPH + H+ (R01899, EC 1.1.1.42). Catalysed by isocitrate dehydrogenase: G5B38_02195, G5B38_02200.
  Oxalosuccinate <=> 2-Oxoglutarate. Oxalosuccinate <=> 2-Oxoglutarate + CO2 (R00268, EC 1.1.1.42). Catalysed by isocitrate dehydrogenase: G5B38_02195, G5B38_02200.
  (S)-Malate <=> Fumarate. (S)-Malate <=> Fumarate + H2O (R01082, EC 4.2.1.2). Catalysed by fumarate hydratase, class II: fumC (G5B38_03375).
  D-Glucose 1-phosphate <=> alpha-D-Glucose 6-phosphate (R00959, EC 5.4.2.2). Catalysed by phosphomannomutase / phosphoglucomutase: G5B38_13585.
  alpha-D-Glucose 6-phosphate <=> beta-D-Glucose 6-phosphate (R02739, EC 5.3.1.9). Catalysed by glucose-6-phosphate isomerase: pgi (G5B38_03875).
  beta-D-Glucose 6-phosphate <=> D-Glucono-1,5-lactone 6-phosphate. beta-D-Glucose 6-phosphate + NADP+ <=> D-Glucono-1,5-lactone 6-phosphate + NADPH + H+ (R02736, EC 1.1.1.363, 1.1.1.49). Catalysed by glucose-6-phosphate 1-dehydrogenase: zwf (G5B38_03885).
  D-Glucono-1,5-lactone 6-phosphate <=> 6-Phospho-D-gluconate. D-Glucono-1,5-lactone 6-phosphate + H2O <=> 6-Phospho-D-gluconate (R02035, EC 3.1.1.31). Catalysed by 6-phosphogluconolactonase: pgl (G5B38_03880).
  6-Phospho-D-gluconate <=> D-Ribulose 5-phosphate. 6-Phospho-D-gluconate + NADP+ <=> D-Ribulose 5-phosphate + CO2 + NADPH + H+ (R01528, EC 1.1.1.44). Catalysed by 6-phosphogluconate dehydrogenase: gndA (G5B38_17000).
  6-Phospho-D-gluconate <=> D-Ribulose 5-phosphate. 6-Phospho-D-gluconate + NAD+ <=> D-Ribulose 5-phosphate + CO2 + NADH + H+ (R10221, EC 1.1.1.343). Catalysed by 6-phosphogluconate dehydrogenase: gndA.
  beta-D-Glucose 6-phosphate <=> D-Glucono-1,5-lactone 6-phosphate. beta-D-Glucose 6-phosphate + NAD+ <=> D-Glucono-1,5-lactone 6-phosphate + NADH + H+ (R10907, EC 1.1.1.363). Catalysed by glucose-6-phosphate 1-dehydrogenase: zwf.
  alpha-D-Glucose 6-phosphate <=> beta-D-Fructose 6-phosphate (R02740, EC 5.3.1.9). Catalysed by glucose-6-phosphate isomerase: pgi.
  alpha-D-Glucose 6-phosphate <=> D-Fructose 6-phosphate (R13199, EC 5.3.1.9). Catalysed by glucose-6-phosphate isomerase: pgi.
  D-Glucose 1-phosphate <=> D-Glucose 6-phosphate (R08639, EC 5.4.2.2). Catalysed by phosphomannomutase / phosphoglucomutase: G5B38_13585.
  D-Glucose 6-phosphate <=> D-Glucose. ATP + D-Glucose <=> ADP + D-Glucose 6-phosphate (R00299, EC 2.7.1.2). Catalysed by glucokinase: G5B38_15205.
  D-Glucono-1,5-lactone <=> D-Gluconic acid. D-Glucono-1,5-lactone + H2O <=> D-Gluconic acid (R01519, EC 3.1.1.17). Catalysed by gluconolactonase: G5B38_19260.
  D-Glucose 6-phosphate <=> D-Fructose 6-phosphate (R00771, EC 5.3.1.9). Catalysed by glucose-6-phosphate isomerase: pgi.
  1D-myo-Inositol 3-phosphate <=> myo-Inositol. 1D-myo-Inositol 3-phosphate + H2O <=> myo-Inositol + Orthophosphate (R01187, EC 3.1.3.25). Catalysed by myo-inositol-1(or 4)-monophosphatase: G5B38_07375, G5B38_13205.
  L-Homoserine <=> O-Succinyl-L-homoserine. Succinyl-CoA + L-Homoserine <=> CoA + O-Succinyl-L-homoserine (R01777, EC 2.3.1.46). Catalysed by homoserine O-acetyltransferase/O-succinyltransferase: G5B38_06715; homoserine O-succinyltransferase/O-acetyltransferase: G5B38_01955.
  O-Succinyl-L-homoserine <=> Succinate + L-Cystathionine. O-Succinyl-L-homoserine + L-Cysteine <=> L-Cystathionine + Succinate (R03260, EC 2.5.1.48). Catalysed by cystathionine gamma-synthase: G5B38_13395.
  Succinate <=> Succinyl-CoA. ATP + Succinate + CoA <=> ADP + Orthophosphate + Succinyl-CoA (R00405, EC 6.2.1.5). Catalysed by succinyl-CoA synthetase alpha subunit: sucD (G5B38_15430); succinyl-CoA synthetase beta subunit: sucC (G5B38_15445).
  Succinate <=> Fumarate. Quinone + Succinate <=> Hydroquinone + Fumarate (R02164, EC 1.3.5.1). Catalysed by succinate dehydrogenase flavoprotein subunit: G5B38_15530; succinate dehydrogenase iron-sulfur subunit: G5B38_15545; succinate dehydrogenase cytochrome b subunit: sdhC (G5B38_15520); succinate dehydrogenase membrane anchor subunit: sdhD (G5B38_15525).
  L-Threonine <=> Glycine. L-Threonine <=> Glycine + Acetaldehyde (R00751, EC 4.1.2.48). Catalysed by threonine aldolase: G5B38_07995.
  L-Threonine <=> 2-Oxobutanoate. L-Threonine <=> 2-Oxobutanoate + Ammonia (R00996, EC 4.3.1.19). Catalysed by threonine dehydratase: G5B38_04560, G5B38_10105, ilvA, eutB.
  Penicillin <=> 6-Aminopenicillanate. Penicillin + H2O <=> Carboxylate + 6-Aminopenicillanate (R02170, EC 3.5.1.11). Catalysed by penicillin G amidase: G5B38_02180.
  Fe-coproporphyrin III <=> Coproporphyrin III. Fe-coproporphyrin III + 2 H+ <=> Coproporphyrin III + Fe2+ (R11329, EC 4.99.1.9). Catalysed by protoporphyrin/coproporphyrin ferrochelatase: G5B38_11670.
  Aminofructose 6-phosphate <=> Iminoerythrose 4-phosphate. Aminofructose 6-phosphate + D-Ribose 5-phosphate <=> Iminoerythrose 4-phosphate + Sedoheptulose 7-phosphate (R06590, EC 2.2.1.1). Catalysed by transketolase: tkt.
  AMP <=> ADP. ATP + AMP <=> 2 ADP (R00127, EC 2.7.4.3). Catalysed by adenylate kinase: G5B38_16775.
  IMP <=> 1-(5'-Phosphoribosyl)-5-formamido-4-imidazolecarboxamide. IMP + H2O <=> 1-(5'-Phosphoribosyl)-5-formamido-4-imidazolecarboxamide (R01127, EC 3.5.4.10). Catalysed by phosphoribosylaminoimidazolecarboxamide formyltransferase / IMP cyclohydrolase: purH (G5B38_11530).
  IMP <=> Xanthosine 5'-phosphate. IMP + NAD+ + H2O <=> Xanthosine 5'-phosphate + NADH + H+ (R01130, EC 1.1.1.205). Catalysed by IMP dehydrogenase: guaB (G5B38_01695).
  Xanthosine 5'-phosphate <=> Xanthine. Xanthosine 5'-phosphate + Diphosphate <=> Xanthine + 5-Phospho-alpha-D-ribose 1-diphosphate (R02142, EC 2.4.2.22, 2.4.2.8). Catalysed by hypoxanthine phosphoribosyltransferase: hpt (G5B38_02100); xanthine phosphoribosyltransferase: gpt (G5B38_00815).
  Xanthosine 5'-phosphate <=> Xanthosine. Xanthosine 5'-phosphate + H2O <=> Xanthosine + Orthophosphate (R02719, EC 3.1.3.5). Catalysed by 5'/3'-nucleotidase: surE (G5B38_02845); 5'-nucleotidase / UDP-sugar diphosphatase: G5B38_05980.
  Xanthosine <=> Xanthine. Xanthosine + Orthophosphate <=> Xanthine + alpha-D-Ribose 1-phosphate (R02297, EC 2.4.2.1). Catalysed by purine-nucleoside phosphorylase: deoD (G5B38_14115).
  L-Asparagine <=> L-Aspartate. L-Asparagine + H2O <=> L-Aspartate + Ammonia (R00485, EC 3.5.1.1). Catalysed by L-asparaginase: G5B38_11430.
  Sulfate <=> Adenylyl sulfate. ATP + Sulfate <=> Diphosphate + Adenylyl sulfate (R00529, EC 2.7.7.4). Catalysed by sulfate adenylyltransferase: G5B38_06630, G5B38_08375.
  L-Asparagine <=> L-Aspartate. ATP + L-Aspartate + L-Glutamine + H2O <=> AMP + Diphosphate + L-Asparagine + L-Glutamate (R00578, EC 6.3.5.4). Catalysed by asparagine synthase (glutamine-hydrolysing): asnB (G5B38_20090).
  N-Acetylornithine <=> L-Ornithine. N-Acetylornithine + H2O <=> Acetate + L-Ornithine (R00669, EC 3.5.1.16). Catalysed by acetylornithine deacetylase: G5B38_02445, argE (G5B38_04440), argE (G5B38_05570), G5B38_12860, argE (G5B38_20475).
  Ethanol <=> Acetaldehyde. Ethanol + NAD+ <=> Acetaldehyde + NADH + H+ (R00754, EC 1.1.1.1). Catalysed by S-(hydroxymethyl)glutathione dehydrogenase / alcohol dehydrogenase: G5B38_04580, G5B38_07785, G5B38_20925; alcohol dehydrogenase, propanol-preferring: G5B38_01195.
  5-Phosphoribosylamine <=> 5-Phospho-alpha-D-ribose 1-diphosphate. 5-Phosphoribosylamine + Diphosphate + L-Glutamate <=> L-Glutamine + 5-Phospho-alpha-D-ribose 1-diphosphate + H2O (R01072, EC 2.4.2.14). Catalysed by amidophosphoribosyltransferase: G5B38_02830.
  L-Leucine <=> 4-Methyl-2-oxopentanoate. L-Leucine + H2O + NAD+ <=> 4-Methyl-2-oxopentanoate + Ammonia + NADH + H+ (R01088, EC 1.4.1.9). Catalysed by leucine dehydrogenase: G5B38_08195.
  L-Leucine <=> 4-Methyl-2-oxopentanoate. L-Leucine + 2-Oxoglutarate <=> 4-Methyl-2-oxopentanoate + L-Glutamate (R01090, EC 2.6.1.42). Catalysed by branched-chain amino acid aminotransferase: G5B38_12915, G5B38_14060, G5B38_17165.
  Butanoyl-CoA <=> Crotonoyl-CoA. Butanoyl-CoA + FAD <=> FADH2 + Crotonoyl-CoA (R01175, EC 1.3.8.7). Catalysed by acyl-CoA dehydrogenase: G5B38_05465, G5B38_08145, G5B38_09440, G5B38_10260, G5B38_10710.
  beta-D-Glucose <=> beta-D-Glucose 6-phosphate. ATP + beta-D-Glucose <=> ADP + beta-D-Glucose 6-phosphate (R01600, EC 2.7.1.2). Catalysed by glucokinase: G5B38_15205.
  Apo-[acyl-carrier protein] <=> Acyl-carrier protein. CoA + Apo-[acyl-carrier protein] <=> Adenosine 3',5'-bisphosphate + Acyl-carrier protein (R01625, EC 2.7.8.7). Catalysed by holo-[acyl-carrier protein] synthase: G5B38_16340.
  alpha-D-Glucose <=> alpha-D-Glucose 6-phosphate. ATP + alpha-D-Glucose <=> ADP + alpha-D-Glucose 6-phosphate (R01786, EC 2.7.1.2). Catalysed by glucokinase: G5B38_15205.
  (S)-3-Hydroxybutanoyl-CoA <=> Acetoacetyl-CoA. (S)-3-Hydroxybutanoyl-CoA + NAD+ <=> Acetoacetyl-CoA + NADH + H+ (R01975, EC 1.1.1.35). Catalysed by 3-hydroxyacyl-CoA dehydrogenase / enoyl-CoA hydratase / 3-hydroxybutyryl-CoA epimerase: G5B38_06060, G5B38_14890.
  N-Acetylornithine <=> N-Acetyl-L-glutamate 5-semialdehyde. N-Acetylornithine + 2-Oxoglutarate <=> N-Acetyl-L-glutamate 5-semialdehyde + L-Glutamate (R02283, EC 2.6.1.11). Catalysed by acetylornithine/N-succinyldiaminopimelate aminotransferase: G5B38_16990.
  (S)-3-Hydroxybutanoyl-CoA <=> Crotonoyl-CoA. (S)-3-Hydroxybutanoyl-CoA <=> Crotonoyl-CoA + H2O (R03026, EC 4.2.1.150, 4.2.1.17). Catalysed by short-chain-enoyl-CoA hydratase: G5B38_09665; 3-hydroxyacyl-CoA dehydrogenase / enoyl-CoA hydratase / 3-hydroxybutyryl-CoA epimerase: G5B38_06060, G5B38_14890.
  (S)-2-Methylbutanoyl-CoA <=> 2-Methylbut-2-enoyl-CoA. (S)-2-Methylbutanoyl-CoA + Acceptor <=> 2-Methylbut-2-enoyl-CoA + Reduced acceptor (R03172, EC 1.3.8.7). Catalysed by acyl-CoA dehydrogenase: G5B38_05465, G5B38_08145, G5B38_09440, G5B38_10260, G5B38_10710.
  Links (S)-2-Methylbutanoyl-CoA and CoA. (S)-2-Methylbutanoyl-CoA + Enzyme N6-(dihydrolipoyl)lysine <=> CoA + [Dihydrolipoyllysine-residue (2-methylpropanoyl)transferase] S-(2-methylbutanoyl)dihydrolipoyllysine (R03174, EC 2.3.1.168). Catalysed by 2-oxoisovalerate dehydrogenase E2 component (dihydrolipoyl transacylase): G5B38_08175.
  5-Phosphoribosylamine <=> 5'-Phosphoribosylglycinamide. ATP + 5-Phosphoribosylamine + Glycine <=> ADP + Orthophosphate + 5'-Phosphoribosylglycinamide (R04144, EC 6.3.4.13). Catalysed by phosphoribosylamine---glycine ligase: purD (G5B38_11105).
  5'-Phosphoribosylglycinamide <=> 5'-Phosphoribosyl-N-formylglycinamide. 10-Formyltetrahydrofolate + 5'-Phosphoribosylglycinamide <=> Tetrahydrofolate + 5'-Phosphoribosyl-N-formylglycinamide (R04325, EC 2.1.2.2). Catalysed by phosphoribosylglycinamide formyltransferase 1: G5B38_03645.
  5'-Phosphoribosyl-N-formylglycinamide <=> 2-(Formamido)-N1-(5'-phosphoribosyl)acetamidine. ATP + 5'-Phosphoribosyl-N-formylglycinamide + L-Glutamine + H2O <=> ADP + Orthophosphate + 2-(Formamido)-N1-(5'-phosphoribosyl)acetamidine + L-Glutamate (R04463, EC 6.3.5.3). Catalysed by phosphoribosylformylglycinamidine synthase subunit PurS: purS (G5B38_03575); phosphoribosylformylglycinamidine synthase subunit PurQ / glutaminase: purQ; phosphoribosylformylglycinamidine synthase subunit PurL: purL (G5B38_00635).
  2-(Formamido)-N1-(5'-phosphoribosyl)acetamidine <=> Aminoimidazole ribotide. ATP + 2-(Formamido)-N1-(5'-phosphoribosyl)acetamidine <=> ADP + Orthophosphate + Aminoimidazole ribotide (R04208, EC 6.3.3.1). Catalysed by phosphoribosylformylglycinamidine cyclo-ligase: G5B38_03650.
  Aminoimidazole ribotide <=> 5-Carboxyamino-1-(5-phospho-D-ribosyl)imidazole. ATP + Aminoimidazole ribotide + HCO3- <=> ADP + Orthophosphate + 5-Carboxyamino-1-(5-phospho-D-ribosyl)imidazole (R07404, EC 6.3.4.18). Catalysed by 5-(carboxyamino)imidazole ribonucleotide synthase: G5B38_10410.
  5-Carboxyamino-1-(5-phospho-D-ribosyl)imidazole <=> 1-(5-Phospho-D-ribosyl)-5-amino-4-imidazolecarboxylate (R07405, EC 5.4.99.18). Catalysed by 5-(carboxyamino)imidazole ribonucleotide mutase: purE (G5B38_10405).
  1-(5-Phospho-D-ribosyl)-5-amino-4-imidazolecarboxylate <=> 1-(5'-Phosphoribosyl)-5-amino-4-(N-succinocarboxamide)-imidazole. ATP + 1-(5-Phospho-D-ribosyl)-5-amino-4-imidazolecarboxylate + L-Aspartate <=> ADP + Orthophosphate + 1-(5'-Phosphoribosyl)-5-amino-4-(N-succinocarboxamide)-imidazole (R04591, EC 6.3.2.6). Catalysed by phosphoribosylaminoimidazole-succinocarboxamide synthase: G5B38_03580.
  1-(5'-Phosphoribosyl)-5-amino-4-(N-succinocarboxamide)-imidazole <=> 1-(5'-Phosphoribosyl)-5-amino-4-imidazolecarboxamide. 1-(5'-Phosphoribosyl)-5-amino-4-(N-succinocarboxamide)-imidazole <=> Fumarate + 1-(5'-Phosphoribosyl)-5-amino-4-imidazolecarboxamide (R04559, EC 4.3.2.2). Catalysed by adenylosuccinate lyase: G5B38_07235.
  1-(5'-Phosphoribosyl)-5-amino-4-imidazolecarboxamide <=> 1-(5'-Phosphoribosyl)-5-formamido-4-imidazolecarboxamide. 10-Formyltetrahydrofolate + 1-(5'-Phosphoribosyl)-5-amino-4-imidazolecarboxamide <=> Tetrahydrofolate + 1-(5'-Phosphoribosyl)-5-formamido-4-imidazolecarboxamide (R04560, EC 2.1.2.3). Catalysed by phosphoribosylaminoimidazolecarboxamide formyltransferase / IMP cyclohydrolase: purH.
  (2S,3S)-3-Hydroxy-2-methylbutanoyl-CoA <=> 2-Methylacetoacetyl-CoA. (2S,3S)-3-Hydroxy-2-methylbutanoyl-CoA + NAD+ <=> 2-Methylacetoacetyl-CoA + NADH + H+ (R04203, EC 1.1.1.35). Catalysed by 3-hydroxyacyl-CoA dehydrogenase / enoyl-CoA hydratase / 3-hydroxybutyryl-CoA epimerase: G5B38_06060, G5B38_14890.
  (2S,3S)-3-Hydroxy-2-methylbutanoyl-CoA <=> 2-Methylbut-2-enoyl-CoA. (2S,3S)-3-Hydroxy-2-methylbutanoyl-CoA <=> 2-Methylbut-2-enoyl-CoA + H2O (R04204, EC 4.2.1.17). Catalysed by 3-hydroxyacyl-CoA dehydrogenase / enoyl-CoA hydratase / 3-hydroxybutyryl-CoA epimerase: G5B38_06060, G5B38_14890.
  2-Octaprenyl-6-methoxy-1,4-benzoquinone <=> 2-Octaprenyl-3-methyl-6-methoxy-1,4-benzoquinone. 2-Octaprenyl-6-methoxy-1,4-benzoquinone + S-Adenosyl-L-methionine <=> 2-Octaprenyl-3-methyl-6-methoxy-1,4-benzoquinone + S-Adenosyl-L-homocysteine (R04990). Catalysed by demethylmenaquinone methyltransferase / 2-methoxy-6-polyprenyl-1,4-benzoquinol methylase: ubiE.
  2-Octaprenyl-3-methyl-5-hydroxy-6-methoxy-1,4-benzoquinone <=> Ubiquinone-8. 2-Octaprenyl-3-methyl-5-hydroxy-6-methoxy-1,4-benzoquinone + S-Adenosyl-L-methionine <=> Ubiquinone-8 + S-Adenosyl-L-homocysteine (R05614, EC 2.1.1.64). Catalysed by 2-polyprenyl-6-hydroxyphenyl methylase / 3-demethylubiquinone-9 3-methyltransferase: ubiG.
  UDP-glucose <=> D-Glucose 1-phosphate. UTP + D-Glucose 1-phosphate <=> Diphosphate + UDP-glucose (R00289, EC 2.7.7.9). Catalysed by UTP--glucose-1-phosphate uridylyltransferase: galU (G5B38_11205).
  (S)-3-Methyl-2-oxopentanoic acid + Enzyme N6-(lipoyl)lysine <=> [Dihydrolipoyllysine-residue (2-methylpropanoyl)transferase] S-(2-methylbutanoyl)dihydrolipoyllysine + CO2 (R04225, EC 1.2.4.4). Catalysed by 2-oxoisovalerate dehydrogenase E1 component subunit alpha: G5B38_08185; 2-oxoisovalerate dehydrogenase E1 component subunit beta: G5B38_08180; 2-oxoisovalerate dehydrogenase E1 component: G5B38_10220, G5B38_10775.
  Prephytoene diphosphate <=> all-trans-Phytoene + Diphosphate (R07270, EC 2.5.1.32). Catalysed by 15-cis-phytoene synthase: G5B38_10630.
  Enzyme N6-(dihydrolipoyl)lysine + NAD+ <=> Enzyme N6-(lipoyl)lysine + NADH + H+ (R07618, EC 1.8.1.4). Catalysed by dihydrolipoyl dehydrogenase: lpdA, G5B38_14880.

[Other genes on the map]
  G5B38_09525: pyruvate, phosphate dikinase [K01006; EC 2.7.9.1]
  plsX (G5B38_03755): phosphate acyltransferase PlsX [K03621; EC 2.3.1.274]
  aguB (G5B38_09630): N-carbamoylputrescine amidase [K12251; EC 3.5.1.53]

This pathway is Biosynthesis of secondary metabolites - Pseudohalocynthiibacter aestuariivivens.
KEGG pathway paed01110

[Modules complete in this genome]
  Valine/isoleucine biosynthesis, pyruvate => valine / 2-oxobutanoate => isoleucine (M00019)
  Cysteine biosynthesis, serine => cysteine (M00021)
  Shikimate pathway, phosphoenolpyruvate + erythrose-4P => chorismate (M00022)
  Tryptophan biosynthesis, chorismate => tryptophan (M00023)
  Leucine biosynthesis, 2-oxoisovalerate => 2-oxoisocaproate (M00432)
  dTDP-L-Rha biosynthesis, Glc-1P => dTDP-L-Rha (M00793)
